One subsystem of phaeogem Thalassiosira pseudonana, a genome-scale metabolic model of Thalassiosira pseudonana: 4 reactions and 9 genes.

1. ATP:selenide, water phosphotransferase
   H2O + selenide + ATP => selenophosphate + phosphate + AMP  (cytosol)
   Genes: (THAPSDRAFT_269086) or (THAPSDRAFT_20783)

2. MMPSepSecS
   an O-phospho-L-seryl-[tRNASec] + selenophosphate + H2O => an L-selenocysteinyl-[tRNAsec] + 2 phosphate  (cytosol)
   Genes: THAPSDRAFT_262555

3. seryl-trna synthetase
   a tRNAsec + ATP + L-serine => an L-seryl-[tRNAsec] + diphosphate + AMP  (cytosol)
   Genes: (THAPSDRAFT_39606) or (THAPSDRAFT_269399) or (THAPSDRAFT_34826) or (THAPSDRAFT_29232) or (THAPSDRAFT_261027)

4. ATP:L-seryl-tRNASec O-phosphotransferase
   an L-seryl-[tRNAsec] + ATP <=> an O-phospho-L-seryl-[tRNASec] + ADP + H+  (cytosol)
   Genes: THAPSDRAFT_7742

Subsystem: L-selenocysteine biosynthesis II (archaea and eukaryotes)